Lipoic acid metabolism - Brucella sp. 09RB8471
KEGG pathway brj00785
Organism: Brucella sp. 09RB8471 (Prokaryotes > Bacteria > Alphaproteobacteria > Brucella)
Projected from a reference pathway through KEGG orthologs, so not all of it need apply to this organism.
Class: Metabolism > Metabolism of cofactors and vitamins

## Pyruvate oxidation, pyruvate => acetyl-CoA (module M00307, complete in this genome)
1) Pyruvate + Thiamin diphosphate => 2-(alpha-Hydroxyethyl)thiamine diphosphate. Pyruvate + Thiamin diphosphate <=> 2-(alpha-Hydroxyethyl)thiamine diphosphate + CO2 (R00014, EC 1.2.4.1). Catalysed by pyruvate dehydrogenase E1 component subunit alpha: BKD03_06285; pyruvate dehydrogenase E1 component subunit beta: BKD03_06280.
2) 2-(alpha-Hydroxyethyl)thiamine diphosphate + Enzyme N6-(lipoyl)lysine <=> [Dihydrolipoyllysine-residue acetyltransferase] S-acetyldihydrolipoyllysine + Thiamin diphosphate (R03270, EC 1.2.4.1). Catalysed by pyruvate dehydrogenase E1 component subunit alpha: BKD03_06285; pyruvate dehydrogenase E1 component subunit beta: BKD03_06280.
3) [Dihydrolipoyllysine-residue acetyltransferase] S-acetyldihydrolipoyllysine => Acetyl-CoA + Enzyme N6-(dihydrolipoyl)lysine. Acetyl-CoA + Enzyme N6-(dihydrolipoyl)lysine <=> CoA + [Dihydrolipoyllysine-residue acetyltransferase] S-acetyldihydrolipoyllysine (R02569, EC 2.3.1.12). Catalysed by pyruvate dehydrogenase E2 component (dihydrolipoyllysine-residue acetyltransferase): BKD03_00940, BKD03_06275.
Alternative to steps 1-3: Pyruvate => Acetyl-CoA. Pyruvate + CoA + NAD+ <=> Acetyl-CoA + CO2 + NADH + H+ (R00209, EC 1.2.1.104). Catalysed by pyruvate dehydrogenase E1 component subunit alpha: BKD03_06285; pyruvate dehydrogenase E1 component subunit beta: BKD03_06280; dihydrolipoyl dehydrogenase: BKD03_03875, BKD03_06270, BKD03_12250; pyruvate dehydrogenase E2 component (dihydrolipoyllysine-residue acetyltransferase): BKD03_00940, BKD03_06275.
4) Enzyme N6-(dihydrolipoyl)lysine <=> Enzyme N6-(lipoyl)lysine. Enzyme N6-(dihydrolipoyl)lysine + NAD+ <=> Enzyme N6-(lipoyl)lysine + NADH + H+ (R07618, EC 1.8.1.4). Catalysed by dihydrolipoyl dehydrogenase: BKD03_03875, BKD03_06270, BKD03_12250.

## Lipoic acid biosynthesis, plants and bacteria, octanoyl-ACP => dihydrolipoyl-E2/H (module M00881, complete in this genome)
1) Octanoyl-[acp] => [Lipoyl-carrier protein E2]-N6-octanoyl-L-lysine. Octanoyl-[acp] + Lipoyl-carrier protein E2 <=> [Lipoyl-carrier protein E2]-N6-octanoyl-L-lysine + Acyl-carrier protein (R12427, EC 2.3.1.181). Catalysed by lipoyl(octanoyl) transferase: BKD03_03750.
2) [Lipoyl-carrier protein E2]-N6-octanoyl-L-lysine => Enzyme N6-(dihydrolipoyl)lysine. [Lipoyl-carrier protein E2]-N6-octanoyl-L-lysine + [Fe-S] cluster scaffold protein carrying a [4Fe-4S]2+ cluster + 2 S-Adenosyl-L-methionine + 2 Reduced [2Fe-2S] ferredoxin + 8 H+ <=> Enzyme N6-(dihydrolipoyl)lysine + [Fe-S] cluster scaffold protein + 2 Hydrogen sulfide + 4 Fe2+ + 2 L-Methionine + 2 5'-Deoxyadenosine + 2 Oxidized [2Fe-2S] ferredoxin (R12423, EC 2.8.1.8). Catalysed by lipoyl synthase: BKD03_06260.
3) From the substrate of step 1: Octanoyl-[acp] => [Glycine cleavage system H]-N6-octanoyl-L-lysine. Octanoyl-[acp] + Glycine cleavage system H <=> [Glycine cleavage system H]-N6-octanoyl-L-lysine + Acyl-carrier protein (R12428, EC 2.3.1.181). Catalysed by lipoyl(octanoyl) transferase: BKD03_03750.
4) [Glycine cleavage system H]-N6-octanoyl-L-lysine => Dihydrolipoylprotein. [Glycine cleavage system H]-N6-octanoyl-L-lysine + [Fe-S] cluster scaffold protein carrying a [4Fe-4S]2+ cluster + 2 S-Adenosyl-L-methionine + 2 Reduced [2Fe-2S] ferredoxin + 8 H+ <=> Dihydrolipoylprotein + [Fe-S] cluster scaffold protein + 2 Hydrogen sulfide + 4 Fe2+ + 2 L-Methionine + 2 5'-Deoxyadenosine + 2 Oxidized [2Fe-2S] ferredoxin (R12424, EC 2.8.1.8). Catalysed by lipoyl synthase: BKD03_06260.

## Glycine cleavage system (module M00621, complete in this genome)
1) Glycine + Lipoylprotein <=> [Protein]-S8-aminomethyldihydrolipoyllysine + CO2 (R03425, EC 1.4.4.2). Catalysed by glycine cleavage system P protein (glycine dehydrogenase): BKD03_04380.
2) [Protein]-S8-aminomethyldihydrolipoyllysine + Tetrahydrofolate <=> Dihydrolipoylprotein + 5,10-Methylenetetrahydrofolate + Ammonia (R04125, EC 2.1.2.10). Catalysed by glycine cleavage system T protein (aminomethyltransferase): BKD03_04390.
3) Dihydrolipoylprotein <=> Lipoylprotein. Dihydrolipoylprotein + NAD+ <=> Lipoylprotein + NADH + H+ (R03815, EC 1.8.1.4). Catalysed by dihydrolipoyl dehydrogenase: BKD03_03875, BKD03_06270, BKD03_12250.
4) From the substrate of step 2: Glycine + Tetrahydrofolate => Ammonia + 5,10-Methylenetetrahydrofolate. Glycine + Tetrahydrofolate + NAD+ <=> 5,10-Methylenetetrahydrofolate + Ammonia + CO2 + NADH + H+ (R01221, EC 1.4.1.27). Catalysed by glycine cleavage system P protein (glycine dehydrogenase): BKD03_04380; dihydrolipoyl dehydrogenase: BKD03_03875, BKD03_06270, BKD03_12250; glycine cleavage system T protein (aminomethyltransferase): BKD03_04390; glycine cleavage system H protein: BKD03_04385.

## Further reactions
Links Enzyme N6-(dihydrolipoyl)lysine + 2-Methylpropanoyl-CoA and [Dihydrolipoyllysine-residue (2-methylpropanoyl)transferase] S-(2-methylpropanoyl)dihydrolipoyllysine. 2-Methylpropanoyl-CoA + Enzyme N6-(dihydrolipoyl)lysine <=> CoA + [Dihydrolipoyllysine-residue (2-methylpropanoyl)transferase] S-(2-methylpropanoyl)dihydrolipoyllysine (R02662, EC 2.3.1.168). Catalysed by 2-oxoisovalerate dehydrogenase E2 component (dihydrolipoyl transacylase): BKD03_03870.
Links Enzyme N6-(dihydrolipoyl)lysine + (S)-2-Methylbutanoyl-CoA and [Dihydrolipoyllysine-residue (2-methylpropanoyl)transferase] S-(2-methylbutanoyl)dihydrolipoyllysine. (S)-2-Methylbutanoyl-CoA + Enzyme N6-(dihydrolipoyl)lysine <=> CoA + [Dihydrolipoyllysine-residue (2-methylpropanoyl)transferase] S-(2-methylbutanoyl)dihydrolipoyllysine (R03174, EC 2.3.1.168). Catalysed by 2-oxoisovalerate dehydrogenase E2 component (dihydrolipoyl transacylase): BKD03_03870.
Links Enzyme N6-(dihydrolipoyl)lysine + 3-Methylbutanoyl-CoA and [Dihydrolipoyllysine-residue (2-methylpropanoyl)transferase] S-(3-methylbutanoyl)dihydrolipoyllysine. 3-Methylbutanoyl-CoA + Enzyme N6-(dihydrolipoyl)lysine <=> CoA + [Dihydrolipoyllysine-residue (2-methylpropanoyl)transferase] S-(3-methylbutanoyl)dihydrolipoyllysine (R04097, EC 2.3.1.168). Catalysed by 2-oxoisovalerate dehydrogenase E2 component (dihydrolipoyl transacylase): BKD03_03870.
2-Oxoglutarate + Thiamin diphosphate => 3-Carboxy-1-hydroxypropyl-ThPP. 2-Oxoglutarate + Thiamin diphosphate <=> 3-Carboxy-1-hydroxypropyl-ThPP + CO2 (R00621, EC 1.2.4.2). Catalysed by 2-oxoglutarate dehydrogenase E1 component: BKD03_12225.
3-Carboxy-1-hydroxypropyl-ThPP + Enzyme N6-(lipoyl)lysine <=> [Dihydrolipoyllysine-residue succinyltransferase] S-succinyldihydrolipoyllysine + Thiamin diphosphate (R03316, EC 1.2.4.2). Catalysed by 2-oxoglutarate dehydrogenase E1 component: BKD03_12225.
Links Thiamin diphosphate + 3-Methyl-2-oxobutanoic acid and 2-Methyl-1-hydroxypropyl-ThPP. 3-Methyl-2-oxobutanoic acid + Thiamin diphosphate <=> 2-Methyl-1-hydroxypropyl-ThPP + CO2 (R07599, EC 1.2.4.4). Catalysed by 2-oxoisovalerate dehydrogenase E1 component subunit alpha: BKD03_03860; 2-oxoisovalerate dehydrogenase E1 component subunit beta: BKD03_03865; 2-oxoisovalerate dehydrogenase E1 component: BKD03_00935.
Links 2-Methyl-1-hydroxypropyl-ThPP + Enzyme N6-(lipoyl)lysine and Thiamin diphosphate + [Dihydrolipoyllysine-residue (2-methylpropanoyl)transferase] S-(2-methylpropanoyl)dihydrolipoyllysine. 2-Methyl-1-hydroxypropyl-ThPP + Enzyme N6-(lipoyl)lysine <=> [Dihydrolipoyllysine-residue (2-methylpropanoyl)transferase] S-(2-methylpropanoyl)dihydrolipoyllysine + Thiamin diphosphate (R07600, EC 1.2.4.4). Catalysed by 2-oxoisovalerate dehydrogenase E1 component subunit alpha: BKD03_03860; 2-oxoisovalerate dehydrogenase E1 component subunit beta: BKD03_03865; 2-oxoisovalerate dehydrogenase E1 component: BKD03_00935.
Links Thiamin diphosphate + 4-Methyl-2-oxopentanoate and 3-Methyl-1-hydroxybutyl-ThPP. 4-Methyl-2-oxopentanoate + Thiamin diphosphate <=> 3-Methyl-1-hydroxybutyl-ThPP + CO2 (R07601, EC 1.2.4.4). Catalysed by 2-oxoisovalerate dehydrogenase E1 component subunit alpha: BKD03_03860; 2-oxoisovalerate dehydrogenase E1 component subunit beta: BKD03_03865; 2-oxoisovalerate dehydrogenase E1 component: BKD03_00935.
Links 3-Methyl-1-hydroxybutyl-ThPP + Enzyme N6-(lipoyl)lysine and Thiamin diphosphate + [Dihydrolipoyllysine-residue (2-methylpropanoyl)transferase] S-(3-methylbutanoyl)dihydrolipoyllysine. 3-Methyl-1-hydroxybutyl-ThPP + Enzyme N6-(lipoyl)lysine <=> [Dihydrolipoyllysine-residue (2-methylpropanoyl)transferase] S-(3-methylbutanoyl)dihydrolipoyllysine + Thiamin diphosphate (R07602, EC 1.2.4.4). Catalysed by 2-oxoisovalerate dehydrogenase E1 component subunit alpha: BKD03_03860; 2-oxoisovalerate dehydrogenase E1 component subunit beta: BKD03_03865; 2-oxoisovalerate dehydrogenase E1 component: BKD03_00935.
Links Thiamin diphosphate + (S)-3-Methyl-2-oxopentanoic acid and 2-Methyl-1-hydroxybutyl-ThPP. (S)-3-Methyl-2-oxopentanoic acid + Thiamin diphosphate <=> 2-Methyl-1-hydroxybutyl-ThPP + CO2 (R07603, EC 1.2.4.4). Catalysed by 2-oxoisovalerate dehydrogenase E1 component subunit alpha: BKD03_03860; 2-oxoisovalerate dehydrogenase E1 component subunit beta: BKD03_03865; 2-oxoisovalerate dehydrogenase E1 component: BKD03_00935.
Links 2-Methyl-1-hydroxybutyl-ThPP + Enzyme N6-(lipoyl)lysine and Thiamin diphosphate + [Dihydrolipoyllysine-residue (2-methylpropanoyl)transferase] S-(2-methylbutanoyl)dihydrolipoyllysine. 2-Methyl-1-hydroxybutyl-ThPP + Enzyme N6-(lipoyl)lysine <=> [Dihydrolipoyllysine-residue (2-methylpropanoyl)transferase] S-(2-methylbutanoyl)dihydrolipoyllysine + Thiamin diphosphate (R07604, EC 1.2.4.4). Catalysed by 2-oxoisovalerate dehydrogenase E1 component subunit alpha: BKD03_03860; 2-oxoisovalerate dehydrogenase E1 component subunit beta: BKD03_03865; 2-oxoisovalerate dehydrogenase E1 component: BKD03_00935.
[Dihydrolipoyllysine-residue succinyltransferase] S-glutaryldihydrolipoyllysine => Enzyme N6-(dihydrolipoyl)lysine + Glutaryl-CoA. Glutaryl-CoA + Enzyme N6-(dihydrolipoyl)lysine <=> CoA + [Dihydrolipoyllysine-residue succinyltransferase] S-glutaryldihydrolipoyllysine (R02571, EC 2.3.1.61). Catalysed by 2-oxoglutarate dehydrogenase E2 component (dihydrolipoamide succinyltransferase): BKD03_12230.
[Dihydrolipoyllysine-residue succinyltransferase] S-succinyldihydrolipoyllysine => Succinyl-CoA + Enzyme N6-(dihydrolipoyl)lysine. Succinyl-CoA + Enzyme N6-(dihydrolipoyl)lysine <=> CoA + [Dihydrolipoyllysine-residue succinyltransferase] S-succinyldihydrolipoyllysine (R02570, EC 2.3.1.61). Catalysed by 2-oxoglutarate dehydrogenase E2 component (dihydrolipoamide succinyltransferase): BKD03_12230.

## Modules complete in this genome
Glycine cleavage system (M00621)
Pyruvate oxidation, pyruvate => acetyl-CoA (M00307)
Lipoic acid biosynthesis, plants and bacteria, octanoyl-ACP => dihydrolipoyl-E2/H (M00881)
